One subsystem of Path2Models BMID000000142140, a genome-scale metabolic model of Dactylococcopsis salina PCC 8305: 8 reactions and 8 genes.
The model assigns no subsystems; reactions are grouped by the KEGG pathway of their KEGG reaction, so a group may be only a fragment of its pathway. Arrows are two-way because the pipeline did not curate directions.

1. L-cysteine:[ThiI] sulfurtransferase, EC 2.8.1.7
   L-cysteine zwitterion + [Enzyme]-cysteine <=> L-alanine zwitterion + [Enzyme]-S-sulfanylcysteine  (intracellular)
   Genes: Dacsa_1279 or Dacsa_2821 or Dacsa_3448

2. ATP:4-amino-2-methyl-5-phosphomethylpyrimidine phosphotransferase, EC 2.7.4.7
   2-Methyl-4-amino-5-hydroxymethylpyrimidine diphosphate + ADP <=> ATP + 4-amino-2-methyl-5-phosphonatomethylpyrimidine(2-)  (intracellular)
   Genes: Dacsa_1908

3. ATP:4-amino-5-hydroxymethyl-2-methylpyrimidine 5-phosphotransferase, EC 2.7.1.49
   H(+) + ADP + 4-amino-2-methyl-5-phosphonatomethylpyrimidine(2-) <=> ATP + 4-amino-5-hydroxymethyl-2-methylpyrimidine  (intracellular)
   Genes: Dacsa_1908

4. R03472
   4-amino-5-hydroxymethyl-2-methylpyrimidine <=> 5-amino-1-(5-phosphonato-D-ribosyl)imidazol-3-ium  (intracellular)
   Genes: Dacsa_2606

5. 2-methyl-4-amino-5-hydroxymethylpyrimidine-diphosphate:4-methyl-5-(2-phosphoethyl)-thiazole 2-methyl-4-aminopyridine-5-methenyltransferase, EC 2.5.1.3
   H(+) + 2-Methyl-4-amino-5-hydroxymethylpyrimidine diphosphate + 4-methyl-5-(2-phosphonatooxyethyl)thiazole(2-) <=> diphosphate(3-) + thiamine(1+) monophosphate(2-)  (intracellular)
   Genes: Dacsa_1326

6. ATP:thiamin-phosphate phosphotransferase, EC 2.7.4.16
   ATP + thiamine(1+) monophosphate(2-) <=> ADP + Thiamine diphosphate  (intracellular)
   Genes: Dacsa_2535

7. Thiamin diphosphate phosphohydrolase, EC 3.6.1.15
   H2O + Thiamine diphosphate <=> H(+) + thiamine(1+) monophosphate(2-) + phosphate  (intracellular)
   Genes: Dacsa_2535

8. 1-Deoxy-D-xylulose-5-phosphate pyruvate-lyase (carboxylating), EC 2.2.1.7
   H(+) + pyruvate + D-glyceraldehyde 3-phosphate <=> CO(2) + 1-deoxy-D-xylulose 5-phosphate(2-)  (intracellular)
   Genes: Dacsa_3019

Genes: Dacsa_2535, Dacsa_1279, Dacsa_2821, Dacsa_3448, Dacsa_2606, Dacsa_1908, Dacsa_1326, Dacsa_3019

Subsystem: Thiamine metabolism